One subsystem of Staphylococcus aureus subsp. aureus NCTC 8325 SEED model (ModelSEED/ProjectNotebooks), a genome-scale metabolic model of Staphylococcus aureus subsp. aureus NCTC 8325: 8 reactions and 5 genes.

1. Hexanoyl-CoA:acetyl-CoA C-acyltransferase, EC 2.3.1.16
   Acetyl-CoA + Hexanoyl-CoA <-> CoA + 3-Oxooctanoyl-CoA  (cytosol)
   Genes: (peg.205) or (peg.340) or (peg.544)

2. Lauroyl-CoA:acetyl-CoA C-acyltransferase, EC 2.3.1.16
   Acetyl-CoA + Lauroyl-CoA <-> CoA + 3-Oxotetradecanoyl-CoA  (cytosol)
   Genes: (peg.205) or (peg.340) or (peg.544)

3. Palmitate:CoA ligase (AMP-forming), EC 6.2.1.3
   ATP + CoA + H+ + Palmitate -> PPi + AMP + Palmitoyl-CoA  (cytosol)
   Genes: (peg.208) or (peg.543)

4. myristoyl-CoA:acetylCoA C-myristoyltransferase, EC 2.3.1.16
   Acetyl-CoA + Myristoyl-CoA <-> CoA + 3-Oxopalmitoyl-CoA  (cytosol)
   Genes: (peg.205) or (peg.340) or (peg.544)

5. Acetyl-CoA:acetyl-CoA C-acetyltransferase, EC 2.3.1.9
   Acetyl-CoA + Butyryl-CoA <-> CoA + 3-Oxohexanoyl-CoA  (cytosol)
   Genes: (peg.205) or (peg.340) or (peg.544)

6. Decanoyl-CoA:acetyl-CoA C-acyltransferase, EC 2.3.1.16
   Acetyl-CoA + Decanoyl-CoA <-> CoA + 3-Oxododecanoyl-CoA  (cytosol)
   Genes: (peg.205) or (peg.340) or (peg.544)

7. Acetyl-CoA:acetyl-CoA C-acetyltransferase, EC 2.3.1.9
   2 Acetyl-CoA <-> CoA + Acetoacetyl-CoA  (cytosol)
   Genes: (peg.205) or (peg.340) or (peg.544)

8. Octanoyl-CoA:acetyl-CoA C-acyltransferase, EC 2.3.1.16
   Acetyl-CoA + Octanoyl-CoA <-> CoA + 3-Oxodecanoyl-CoA  (cytosol)
   Genes: (peg.205) or (peg.340) or (peg.544)

Genes: peg.205, peg.340, peg.544, peg.208, peg.543

Subsystem: n-Phenylalkanoic acid degradation